One subsystem of AGORA2 Escherichia coli MP021552 12, a genome-scale metabolic model of Escherichia coli MP021552 12, version 2.01: 9 reactions and 11 genes.

1. Ferrochelatase, Cytosol
   Fe2+ + Protoporphyrin → 2 proton + Protoheme  (cytosol)
   Genes: ECMP02155212_RS22735
   MetaNetX MNXR70157

2. Heme O synthase, EC 2.5.1.-
   Farnesyl diphosphate + Water + Protoheme → Heme O + Diphosphate  (cytosol)
   Genes: ECMP02155212_RS22970
   MetaNetX MNXR83103

3. glutamate-1-semialdehyde aminotransferase, EC 5.4.3.8
   L-Glutamate 1-semialdehyde ⇌ 5-Amino-4-oxopentanoate  (cytosol)
   Genes: ECMP02155212_RS24795
   MetaNetX MNXR2422

4. Porphobilinogen Synthase, EC 4.2.1.24
   2 5-Amino-4-oxopentanoate → 2 Water + proton + Porphobilinogen  (cytosol)
   Genes: ECMP02155212_RS23450
   Rhea 24067; KEGG R00036; MetaNetX MNXR103095

5. Hydroxymethylbilane Synthase, EC 2.5.1.61, 4.3.1.8
   Water + 4 Porphobilinogen → Hydroxymethylbilane + 4 Ammonium  (cytosol)
   Genes: ECMP02155212_RS05620
   Rhea 13188; KEGG R00084; MetaNetX MNXR100658

6. Uroporphyrinogen-Iii Synthase, EC 4.2.1.75
   Hydroxymethylbilane → Water + Uroporphyrinogen III  (cytosol)
   Genes: (ECMP02155212_RS05625 or WP_000026069.1) or (ECMP02155212_RS23610 or WP_001371961.1)
   KEGG R03165; MetaNetX MNXR105139

7. Uroporphyrinogen Decarboxylase (Uroporphyrinogen Iii), EC 4.1.1.37
   4 proton + Uroporphyrinogen III → 4 Carbon dioxide + Coproporphyrinogen III  (cytosol)
   Genes: ECMP02155212_RS04710
   KEGG R03197; MetaNetX MNXR105140

8. Coproporphyrinogen Oxidase (O2 Required), EC 1.3.3.3
   Coproporphyrinogen III + 2 proton + O2 → 2 Carbon dioxide + 2 Water + Protoporphyrinogen IX  (cytosol)
   Genes: ECMP02155212_RS12470
   Rhea 18260; KEGG R03220; MetaNetX MNXR96880

9. uroporphyrinogen decarboxylase (uroporphyrinogen I), EC 4.1.1.37
   UroporphyrinogenI + 4 proton → 4 Carbon dioxide + Coproporphyrinogen I  (cytosol)
   Genes: ECMP02155212_RS04710
   MetaNetX MNXR5289

Genes: ECMP02155212_RS12470, ECMP02155212_RS22735, ECMP02155212_RS24795, ECMP02155212_RS22970, ECMP02155212_RS05620, ECMP02155212_RS23450, ECMP02155212_RS05625, WP_000026069.1, ECMP02155212_RS23610, WP_001371961.1, ECMP02155212_RS04710

Subsystem: Heme synthesis